Transport, Endoplasmic Reticular in Leishmania major strain Friedlin
Subsystem of eiAC560 (shakyawar/SupplMaterial_PhD), a genome-scale metabolic model of Leishmania major strain Friedlin. It holds 13 reactions.
The model file names no subsystems; reactions are grouped by the subsystem or pathway that their identifiers have in BiGG, VMH, KEGG or MetaCyc, so a group may be only a fragment of its pathway.

- 1 2 Diacylglycerol L major [cytoplasm] <=> 1 2 Diacylglycerol L major [endoplasmic Reticulum]. 12dgr LM transport, no gene assigned.
- Sphinganine 1 phosphate [cytoplasm] <=> Sphinganine 1 phosphate [endoplasmic Reticulum]. Sphinganine 1 phosphate endoplasmic reticular transport, no gene assigned.
- phosphatidyl 1D myo inositol L major [endoplasmic Reticulum] <=> phosphatidyl 1D myo inositol L major [cytoplasm]. Phosphatidyl-1D-myo-insoitol transport, no gene assigned.
- O2 [cytoplasm] <=> O2 [endoplasmic Reticulum]. O2  transport  endoplasmic reticulum, no gene assigned.
- dGMP [cytoplasm] <=> dGMP [endoplasmic Reticulum]. Dgmp transport, no gene assigned.
- H2O [cytoplasm] <=> H2O [endoplasmic Reticulum]. H2O endoplasmic reticulum transport, no gene assigned.
- Phosphate [cytoplasm] <=> Phosphate [endoplasmic Reticulum]. Phosphate transport, endoplasmic reticulum, no gene assigned.
- GMP [cytoplasm] <=> GMP [endoplasmic Reticulum]. Gmp transport, no gene assigned.
- Squalene [cytoplasm] <=> Squalene [endoplasmic Reticulum]. Squalene endoplamic reticular transport, no gene assigned.
- dGDP [cytoplasm] <=> dGDP [endoplasmic Reticulum]. Dgdp transport, no gene assigned.
- Ergosterol [endoplasmic Reticulum] <=> Ergosterol [cytoplasm]. Ergosterol endoplasmic reticular transport, no gene assigned.
- hexadecanoate n C160 [cytoplasm] <=> hexadecanoate n C160 [endoplasmic Reticulum]. Palmitate ER export, no gene assigned.
- CO2 [cytoplasm] <=> CO2 [endoplasmic Reticulum]. CO2 endoplasmic reticular transport via diffusion, no gene assigned.